Amino Acid Metabolism in Prevotella buccae ATCC 33574
Subsystem of EMBL GEMs Prevotella buccae ATCC 33574, a genome-scale metabolic model of Prevotella buccae ATCC 33574. It holds 3 reactions and 4 genes.
The model file names no subsystems; reactions are grouped by the subsystem or pathway that their identifiers have in BiGG, VMH, KEGG or MetaCyc, so a group may be only a fragment of its pathway.

reaction | equation | compartment | EC | gene rule | PMID
CSPMDDH: Carboxyspermidine dehydrogenase | L-Aspartate 4-semialdehyde + H+ + Nicotinamide adenine dinucleotide phosphate - reduced + Putrescine → H2O + Nicotinamide adenine dinucleotide phosphate + Carboxyspermidine | cytosol | 1.5.1.43 | HMPREF6485_RS05465 [WP_004345241_1] | -
CSPMDDC: Carboxynorspermidine decarboxylase | H+ + Carboxyspermidine → CO2 + Spermidine | cytosol | 4.1.1.96 | nspC [WP_004345909_1] | -
PLPS: Pyridoxal-5-phosphate synthase | Glyceraldehyde 3-phosphate + L-Glutamine + Alpha-D-Ribose 5-phosphate → L-Glutamate + H+ + 3 H2O + Phosphate + Pyridoxal 5'-phosphate | cytosol | - | WP_004344834.1 and pdxS [WP_004344836_1] | -

Genes: nspC, HMPREF6485_RS05465, WP_004344834.1, pdxS